# Nitrogen metabolism - Burkholderia pseudomallei 1106a
KEGG pathway bpl00910
Organism: Burkholderia pseudomallei 1106a (Prokaryotes > Bacteria > Betaproteobacteria > Burkholderia)
Projected from a reference pathway through KEGG orthologs, so not all of it need apply to this organism.
Only part of this genome's gene assignments is listed here.
Class: Metabolism > Energy metabolism

The biological process of the nitrogen cycle is a complex interplay among different microorganisms catalyzing different reactions, where nitrogen is found in various oxidation states ranging from +5 in nitrate to -3 in ammonia. The core nitrogen cycle involves four reduction pathways and two oxidation pathways. Nitrogen fixation is the process of reducing atmospheric molecular nitrogen to ammonia, a biologically useful reduced form incorporated into amino acids and other vital compounds. The ability of fixing atmospheric nitrogen by the nitrogenase enzyme complex is present in restricted prokaryotes (diazotrophs). The other reduction pathways are assimilatory nitrate reduction and dissimilatory nitrate reduction both for conversion to ammonia, and denitrification. Denitrification is a respiration in which nitrate or nitrite is reduced as a terminal electron acceptor under low oxygen or anoxic conditions, producing gaseous nitrogen compounds (N2, NO and N2O) to the atmosphere. The two oxidation pathways are nitrification and anaerobic ammonium oxidation (anammox). Nitrification is the oxidation of ammonia (NH3) with oxygen into nitrite followed by the oxidation of nitrite into nitrate. The first step is performed by ammonia-oxidizing microorganisms (e.g., Nitrosomonas and Nitrosococcus) and the second step by nitrite-oxidizing microorganisms (e.g., Nitrobacter). Anammox is a biochemical process of oxidizing ammonium (NH4+) into dinitrogen gas (N2) using nitrite as an electron acceptor. It occurs in the anammoxosome, a membrane bound compartment inside the cytoplasm, of anammox bacteria (e.g., Planctomycetes).

Assimilatory nitrate reduction, nitrate => ammonia (module M00531, complete in this genome):
Step 1: Nitrate <=> Nitrite. Nitrite + Acceptor + H2O <=> Nitrate + Reduced acceptor (R00798, EC 1.7.99.-). Catalysed by assimilatory nitrate reductase catalytic subunit: narB (BURPS1106A_0571).
Step 2: Nitrite => Ammonia. Ammonia + 3 NAD+ + 2 H2O <=> Nitrite + 3 NADH + 3 H+ (R00787, EC 1.7.1.15, 1.7.1.4). Catalysed by nitrite reductase (NADH) large subunit: nirB (BURPS1106A_A1665); nitrite reductase (NADH) small subunit: nirD (BURPS1106A_A1664); nitrite reductase [NAD(P)H] small subunit: nirD (BURPS1106A_0572); nitrite reductase [NAD(P)H] large subunit: nirB (BURPS1106A_0573). Alternatively: Ammonia + 3 NADP+ + 2 H2O <=> Nitrite + 3 NADPH + 3 H+ (R00789, EC 1.7.1.4). Catalysed by nitrite reductase [NAD(P)H] small subunit: nirD; nitrite reductase [NAD(P)H] large subunit: nirB.

Further reactions:
- Nitrous oxide => Nitrogen. Nitrogen + 2 Ferricytochrome c + H2O <=> Nitrous oxide + 2 Ferrocytochrome c + 2 H+ (R02804, EC 1.7.2.4). Catalysed by nitrous-oxide reductase: nosZ (BURPS1106A_2115).
- Carbamoyl phosphate => Carbamate. ATP + Carbamate <=> ADP + Carbamoyl phosphate (R01395, EC 2.7.2.2). Catalysed by carbamate kinase: arcC (BURPS1106A_1984).
- Ammonia => L-Glutamine. ATP + L-Glutamate + Ammonia <=> ADP + Orthophosphate + L-Glutamine (R00253, EC 6.3.1.2). Catalysed by glutamine synthetase: glnA (BURPS1106A_2690), glnA (BURPS1106A_2711), glnA (BURPS1106A_A0636).
- L-Glutamate <=> Ammonia. L-Glutamate + NAD+ + H2O <=> 2-Oxoglutarate + Ammonia + NADH + H+ (R00243, EC 1.4.1.3). Catalysed by glutamate dehydrogenase (NAD(P)+): BURPS1106A_3432.
- L-Glutamate <=> Ammonia. L-Glutamate + NADP+ + H2O <=> 2-Oxoglutarate + Ammonia + NADPH + H+ (R00248, EC 1.4.1.13, 1.4.1.3). Catalysed by glutamate dehydrogenase (NAD(P)+): BURPS1106A_3432; glutamate synthase (NADPH) large chain: gltB (BURPS1106A_3747); glutamate synthase (NADPH) small chain: gltD (BURPS1106A_3746).
- L-Glutamine => L-Glutamate. 2 L-Glutamate + NADP+ <=> L-Glutamine + 2-Oxoglutarate + NADPH + H+ (R00114, EC 1.4.1.13). Catalysed by glutamate synthase (NADPH) large chain: gltB; glutamate synthase (NADPH) small chain: gltD.
- HCO3- + Cyanate => Carbamate. Cyanate + H+ + HCO3- <=> CO2 + Carbamate (R03546, EC 4.2.1.104). Catalysed by cyanate lyase: cynS (BURPS1106A_3464).

Other genes on the map:
- BURPS1106A_2678: transporter, nitrate/nitrite porter (NNP) family [K02575]

Modules complete in this genome:
- Assimilatory nitrate reduction, nitrate => ammonia (M00531)
- Dissimilatory nitrate reduction, nitrate => ammonia (M00530)
